One subsystem of AGORA2 Streptococcus mutans TCI 173, a genome-scale metabolic model of Streptococcus mutans TCI 173, version 2.01: 7 reactions and 14 genes.

reaction | equation | compartment | EC | gene rule | PMID
(2E,6E)-farnesyl-diphosphate diphosphate-lyase(alpha-farnesene-forming) | Farnesyl diphosphate <-> alpha-Farnesene + Diphosphate | cytosol | - | K97_RS0103435 or WP_002264796.1 | -
Hydroxymethylglutaryl CoA reductase (ir) | 2 H+ + Hydroxymethylglutaryl-CoA + 2 NADH -> CoA + (R)-mevalonate + 2 NAD+ | cytosol | 1.1.1.88 | K97_RS0104160 | -
Mevalonate Kinase (ATP) Cytosol | ATP + (R)-mevalonate -> (R)-5-phosphonatomevalonate(3-) + ADP + H+ | cytosol | - | (K97_RS0100815 or WP_019805813.1) or (K97_RS0108090 or WP_002268412.1) | -
Phosphomevalonate Kinase, Cytosol | (R)-5-phosphonatomevalonate(3-) + ATP -> (R)-5-Diphosphomevalonate + ADP | cytosol | - | K97_RS0104140 or WP_002271088.1 | -
Diphosphomevalonate Decarboxylase, Cytosol | (R)-5-Diphosphomevalonate + ATP -> ADP + CO2 + Isopentenyl diphosphate + phosphate | cytosol | - | WP_002271087.1 or K97_RS0104135 | -
Isopentenyl-Diphosphate D-Isomerase | Isopentenyl diphosphate <-> Dimethylallyl diphosphate | cytosol | 5.3.3.2 | K97_RS0104145 | -
Hydroxymethylglutaryl CoA synthase | CoA + H+ + Hydroxymethylglutaryl-CoA <-> Acetoacetyl-CoA + Acetyl-CoA + H2O | cytosol | 2.3.3.10 | K97_RS0104165 or WP_002287508.1 | -

Genes: WP_002271087.1, K97_RS0104135, K97_RS0103435, WP_002264796.1, K97_RS0104160, K97_RS0104165, WP_002287508.1, K97_RS0104145, K97_RS0100815, WP_019805813.1, K97_RS0108090, WP_002268412.1, K97_RS0104140, WP_002271088.1

Subsystem: Squalene and cholesterol synthesis